Pathway: Metabolic pathways - Bacillus velezensis FZB42 (part 3 of 7)
KEGG pathway bay01100
Organism: Bacillus velezensis FZB42 (Prokaryotes > Bacteria > Bacilli > Bacillus)
The steps and any description are KEGG's general ones. This genome's genes are matched to them by orthology.

Bacilysin biosynthesis, prephenate => bacilysin (module M00787, complete in this genome):
Step 2: 3-[(4R)-4-Hydroxycyclohexa-1,5-dien-1-yl]-2-oxopropanoate <=> 3-[(1E,4R)-4-Hydroxycyclohex-2-en-1-ylidene]-2-oxopropanoate (R11065, EC 5.3.3.19). Catalysed by 3-[(4R)-4-hydroxycyclohexa-1,5-dien-1-yl]-2-oxopropanoate isomerase: RBAM_034920.
Step 3: 3-[(1E,4R)-4-Hydroxycyclohex-2-en-1-ylidene]-2-oxopropanoate <=> (3E)-3-[(1R,5R,6S)-5-Hydroxy-7-oxabicyclo[4.1.0]heptan-2-ylidene]-2-oxopropanoate. Reaction R11066. No gene is listed for this step.
Step 4: (3E)-3-[(1R,5R,6S)-5-Hydroxy-7-oxabicyclo[4.1.0]heptan-2-ylidene]-2-oxopropanoate <=> 3-[(1R,2S,5R,6S)-5-Hydroxy-7-oxabicyclo[4.1.0]heptan-2-yl]-2-oxopropanoate. (3E)-3-[(1R,5R,6S)-5-Hydroxy-7-oxabicyclo[4.1.0]heptan-2-ylidene]-2-oxopropanoate + NADH + H+ <=> 3-[(1R,2S,5R,6S)-5-Hydroxy-7-oxabicyclo[4.1.0]heptan-2-yl]-2-oxopropanoate + NAD+ (R11067). Catalysed by bacilysin biosynthesis oxidoreductase BacG: RBAM_034870.
Step 5: 3-[(1R,2S,5R,6S)-5-Hydroxy-7-oxabicyclo[4.1.0]heptan-2-yl]-2-oxopropanoate <=> L-Dihydroanticapsin. 3-[(1R,2S,5R,6S)-5-Hydroxy-7-oxabicyclo[4.1.0]heptan-2-yl]-2-oxopropanoate + L-Phenylalanine <=> L-Dihydroanticapsin + Phenylpyruvate (R11068). Catalysed by bacilysin biosynthesis transaminase BacF: RBAM_034880.
Step 6: L-Dihydroanticapsin <=> L-Anticapsin. L-Dihydroanticapsin + NAD+ <=> L-Anticapsin + NADH + H+ (R10917, EC 1.1.1.385). Catalysed by dihydroanticapsin dehydrogenase: bacC (RBAM_034910).
Step 7: L-Anticapsin <=> Bacilysin. L-Anticapsin + L-Alanine + ATP <=> Bacilysin + Orthophosphate + ADP (R11064, EC 6.3.2.49). Catalysed by L-alanine-L-anticapsin ligase: RBAM_034900.

Pyrimidine deoxyribonucleotide biosynthesis, UDP => dTTP (module M00938, complete in this genome):
Step 1: UDP <=> dUDP. Reaction R02018 (nrdE, nrdF), as in step 7 of module M00053.
Step 2: dUDP <=> dUTP. Reaction R02331 (RBAM_020890), as in step 8 of module M00053.
Step 3: dUTP <=> dUMP. dUTP + H2O <=> dUMP + Diphosphate (R02100, EC 3.6.1.23). Catalysed by dUTP diphosphatase: RBAM_017600.
Step 4: dUMP <=> dTMP. dUMP + 5,10-Methylenetetrahydrofolate <=> Dihydrofolate + dTMP (R02101, EC 2.1.1.45). Catalysed by thymidylate synthase: RBAM_005690, RBAM_019970.
Step 5: dTMP <=> dTDP. ATP + dTMP <=> ADP + dTDP (R02094, EC 2.7.4.9). Catalysed by dTMP kinase: RBAM_000370.
Step 6: dTDP <=> dTTP. ATP + dTDP <=> ADP + dTTP (R02093, EC 2.7.4.6). Catalysed by nucleoside-diphosphate kinase: RBAM_020890.

Guanine ribonucleotide biosynthesis, IMP => GDP,GTP (module M00050, complete in this genome):
Step 1: IMP <=> Xanthosine 5'-phosphate. IMP + NAD+ + H2O <=> Xanthosine 5'-phosphate + NADH + H+ (R01130, EC 1.1.1.205). Catalysed by IMP dehydrogenase: guaB (RBAM_000120).
Step 2: Xanthosine 5'-phosphate <=> GMP. ATP + Xanthosine 5'-phosphate + Ammonia <=> AMP + Diphosphate + GMP (R01230, EC 6.3.5.2). Catalysed by GMP synthase (glutamine-hydrolysing): guaA (RBAM_006760). Alternatively: ATP + Xanthosine 5'-phosphate + L-Glutamine + H2O <=> AMP + Diphosphate + GMP + L-Glutamate (R01231, EC 6.3.5.2). Catalysed by GMP synthase (glutamine-hydrolysing): guaA.
Step 3: GMP <=> GDP. ATP + GMP <=> ADP + GDP (R00332, EC 2.7.4.8). Catalysed by guanylate kinase: RBAM_015510.
Step 4: GDP <=> GTP. ATP + GDP <=> ADP + GTP (R00330, EC 2.7.4.6). Catalysed by nucleoside-diphosphate kinase: RBAM_020890.

Pyrimidine ribonucleotide biosynthesis, UMP => UDP/UTP,CDP/CTP (module M00052, complete in this genome):
Step 1: UMP <=> UDP. ATP + UMP <=> ADP + UDP (R00158, EC 2.7.4.22). Catalysed by uridylate kinase: RBAM_016350.
Step 2: UDP <=> UTP. ATP + UDP <=> ADP + UTP (R00156, EC 2.7.4.6). Catalysed by nucleoside-diphosphate kinase: RBAM_020890.
Step 3: UTP <=> CTP. ATP + UTP + Ammonia <=> ADP + Orthophosphate + CTP (R00571, EC 6.3.4.2). Catalysed by CTP synthase: pyrG (RBAM_034310). Alternatively: ATP + UTP + L-Glutamine + H2O <=> ADP + Orthophosphate + CTP + L-Glutamate (R00573, EC 6.3.4.2). Catalysed by CTP synthase: pyrG.
Step 4: CTP <=> CDP. ATP + CDP <=> ADP + CTP (R00570, EC 2.7.4.6). Catalysed by nucleoside-diphosphate kinase: RBAM_020890.

NAD biosynthesis, aspartate => quinolinate => NAD (module M00115, complete in this genome):
Step 1: L-Aspartate <=> Iminoaspartate. L-Aspartate + Oxygen <=> Iminoaspartate + Hydrogen peroxide (R00481, EC 1.4.3.16). Catalysed by L-aspartate oxidase: nadB (RBAM_024920).
Step 2: Iminoaspartate <=> Quinolinate. Quinolinate + 2 H2O + Orthophosphate <=> Iminoaspartate + Glycerone phosphate (R04292, EC 2.5.1.72). Catalysed by quinolinate synthase: nadA (RBAM_024900).
Step 3: Quinolinate <=> Nicotinate D-ribonucleotide. Nicotinate D-ribonucleotide + Diphosphate + CO2 <=> Quinolinate + 5-Phospho-alpha-D-ribose 1-diphosphate (R03348, EC 2.4.2.19). Catalysed by nicotinate-nucleotide pyrophosphorylase (carboxylating): nadC (RBAM_024910).
Step 4: Nicotinate D-ribonucleotide <=> Deamino-NAD+. ATP + Nicotinate D-ribonucleotide <=> Diphosphate + Deamino-NAD+ (R03005, EC 2.7.7.18). Catalysed by nicotinate-nucleotide adenylyltransferase: RBAM_023940.
Step 5: Deamino-NAD+ <=> NAD+. ATP + Deamino-NAD+ + Ammonia <=> AMP + Diphosphate + NAD+ (R00189, EC 6.3.1.5). Catalysed by NAD+ synthase: nadE (RBAM_003360).

Pantothenate biosynthesis, valine/L-aspartate => pantothenate (module M00119, complete in this genome):
Step 1: L-Valine <=> 3-Methyl-2-oxobutanoic acid. Reaction R01214 (RBAM_002760, RBAM_035750), as in step 5 of module M00019.
Step 2: 3-Methyl-2-oxobutanoic acid <=> 2-Dehydropantoate. 5,10-Methylenetetrahydrofolate + 3-Methyl-2-oxobutanoic acid + H2O <=> Tetrahydrofolate + 2-Dehydropantoate (R01226, EC 2.1.2.11). Catalysed by 3-methyl-2-oxobutanoate hydroxymethyltransferase: panB (RBAM_020580).
Step 3: 2-Dehydropantoate <=> (R)-Pantoate. (R)-Pantoate + NADP+ <=> 2-Dehydropantoate + NADPH + H+ (R02472, EC 1.1.1.169). Catalysed by 2-dehydropantoate 2-reductase: RBAM_014180, RBAM_014970, RBAM_030040.
Step 4: New starting compound: L-Aspartate <=> beta-Alanine. L-Aspartate <=> beta-Alanine + CO2 (R00489, EC 4.1.1.11). Catalysed by aspartate 1-decarboxylase: panD (RBAM_020560).
Step 5: (R)-Pantoate + beta-Alanine <=> Pantothenate. ATP + (R)-Pantoate + beta-Alanine <=> AMP + Diphosphate + Pantothenate (R02473, EC 6.3.2.1). Catalysed by pantoate--beta-alanine ligase: RBAM_020570.

Coenzyme A biosynthesis, pantothenate => CoA (module M00120, complete in this genome):
Step 1: Pantothenate <=> D-4'-Phosphopantothenate. ATP + Pantothenate <=> ADP + D-4'-Phosphopantothenate (R03018, EC 2.7.1.33). Catalysed by type I pantothenate kinase: coaA (RBAM_021890); type III pantothenate kinase: RBAM_000810.
Step 2: D-4'-Phosphopantothenate <=> (R)-4'-Phosphopantothenoyl-L-cysteine. CTP + D-4'-Phosphopantothenate + L-Cysteine <=> CMP + Diphosphate + (R)-4'-Phosphopantothenoyl-L-cysteine (R04231, EC 6.3.2.5). Catalysed by phosphopantothenoylcysteine decarboxylase / phosphopantothenate---cysteine ligase: coaBC (RBAM_015530).
Step 3: (R)-4'-Phosphopantothenoyl-L-cysteine <=> Pantetheine 4'-phosphate. (R)-4'-Phosphopantothenoyl-L-cysteine <=> Pantetheine 4'-phosphate + CO2 (R03269, EC 4.1.1.36). Catalysed by phosphopantothenoylcysteine decarboxylase / phosphopantothenate---cysteine ligase: coaBC.
Step 4: Pantetheine 4'-phosphate <=> Dephospho-CoA. ATP + Pantetheine 4'-phosphate <=> Diphosphate + Dephospho-CoA (R03035, EC 2.7.7.3). Catalysed by pantetheine-phosphate adenylyltransferase: coaD (RBAM_014880).
Step 5: Dephospho-CoA <=> CoA. ATP + Dephospho-CoA <=> ADP + CoA (R00130, EC 2.7.1.24). Catalysed by dephospho-CoA kinase: RBAM_026100.

Biotin biosynthesis, pimeloyl-ACP/CoA => biotin (module M00123, complete in this genome):
Step 1: Pimeloyl-[acyl-carrier protein] <=> 8-Amino-7-oxononanoate. Pimeloyl-[acyl-carrier protein] + L-Alanine <=> 8-Amino-7-oxononanoate + Acyl-carrier protein + CO2 (R10124, EC 2.3.1.47). Catalysed by 8-amino-7-oxononanoate synthase: bioF (RBAM_018270).
Step 2: New starting compound: Pimeloyl-CoA <=> 8-Amino-7-oxononanoate. Pimeloyl-CoA + L-Alanine <=> 8-Amino-7-oxononanoate + CoA + CO2 (R03210, EC 2.3.1.47). Catalysed by 8-amino-7-oxononanoate synthase: bioF.
Step 3: 8-Amino-7-oxononanoate <=> 7,8-Diaminononanoate. Reaction R03231. No gene is listed for this step.
* Alternative to step 3: 8-Amino-7-oxononanoate <=> 7,8-Diaminononanoate. L-Lysine + 8-Amino-7-oxononanoate <=> L-2-Aminoadipate 6-semialdehyde + 7,8-Diaminononanoate (R10699, EC 2.6.1.105). Catalysed by lysine---8-amino-7-oxononanoate aminotransferase: bioA (RBAM_018280).
Step 4: 7,8-Diaminononanoate <=> Dethiobiotin. ATP + 7,8-Diaminononanoate + CO2 <=> ADP + Orthophosphate + Dethiobiotin (R03182, EC 6.3.3.3). Catalysed by dethiobiotin synthetase: bioD (RBAM_018260).
Step 5: Dethiobiotin <=> Biotin. Dethiobiotin + Sulfur donor + 2 S-Adenosyl-L-methionine + 2 e- + 2 H+ <=> Biotin + 2 L-Methionine + 2 5'-Deoxyadenosine (R01078, EC 2.8.1.6). Catalysed by biotin synthase: RBAM_018250.

Galacturonate degradation, bacteria, galacturonate => pyruvate + glyceraldehyde-3P (module M00631, complete in this genome):
Step 1: D-Galacturonate <=> D-Tagaturonate (R01983, EC 5.3.1.12). Catalysed by glucuronate isomerase: uxaC (RBAM_012380).
Step 2: D-Tagaturonate <=> D-Altronate. D-Altronate + NAD+ <=> D-Tagaturonate + NADH + H+ (R02555, EC 1.1.1.58). Catalysed by tagaturonate reductase: RBAM_012410.
Step 3: D-Altronate <=> 2-Dehydro-3-deoxy-D-gluconate. D-Altronate <=> 2-Dehydro-3-deoxy-D-gluconate + H2O (R01540, EC 4.2.1.7). Catalysed by altronate hydrolase: RBAM_012420.
Step 4: 2-Dehydro-3-deoxy-D-gluconate <=> 2-Dehydro-3-deoxy-6-phospho-D-gluconate. ATP + 2-Dehydro-3-deoxy-D-gluconate <=> ADP + 2-Dehydro-3-deoxy-6-phospho-D-gluconate (R01541, EC 2.7.1.45). Catalysed by 2-dehydro-3-deoxygluconokinase: RBAM_017950.
Step 5: 2-Dehydro-3-deoxy-6-phospho-D-gluconate <=> Pyruvate + D-Glyceraldehyde 3-phosphate. 2-Dehydro-3-deoxy-6-phospho-D-gluconate <=> D-Glyceraldehyde 3-phosphate + Pyruvate (R05605, EC 4.1.2.14). Catalysed by 2-dehydro-3-deoxyphosphogluconate aldolase / (4S)-4-hydroxy-2-oxoglutarate aldolase: eda (RBAM_017970).

Molybdenum cofactor biosynthesis, GTP => molybdenum cofactor (module M00880, complete in this genome):
Step 1: GTP <=> (8S)-3',8-Cyclo-7,8-dihydroguanosine 5'-triphosphate. GTP + S-Adenosyl-L-methionine + Reduced acceptor <=> (8S)-3',8-Cyclo-7,8-dihydroguanosine 5'-triphosphate + 5'-Deoxyadenosine + L-Methionine + Acceptor (R09394, EC 4.1.99.22). Catalysed by GTP 3',8-cyclase: moaA (RBAM_033870).
Step 2: (8S)-3',8-Cyclo-7,8-dihydroguanosine 5'-triphosphate <=> Precursor Z. (8S)-3',8-Cyclo-7,8-dihydroguanosine 5'-triphosphate + H2O <=> Precursor Z + Diphosphate (R11372, EC 4.6.1.17). Catalysed by cyclic pyranopterin monophosphate synthase: moaC (RBAM_006410).
Step 3: Precursor Z <=> Molybdopterin. Precursor Z + 2 Thiocarboxy-[sulfur-carrier protein] <=> Molybdopterin + 2 Sulfur-carrier protein (R09395, EC 2.8.1.12). Catalysed by molybdopterin synthase catalytic subunit: RBAM_014060.
Step 4: Molybdopterin <=> Adenylated molybdopterin. ATP + Molybdopterin <=> Diphosphate + Adenylated molybdopterin (R09726, EC 2.7.7.75). Catalysed by molybdopterin adenylyltransferase: RBAM_026390.
Step 5: Adenylated molybdopterin <=> Molybdoenzyme molybdenum cofactor. Adenylated molybdopterin + Molybdate <=> Molybdoenzyme molybdenum cofactor + AMP + H2O (R09735, EC 2.10.1.1). Catalysed by molybdopterin molybdotransferase: RBAM_014040.

Adenine ribonucleotide biosynthesis, IMP => ADP,ATP (module M00049, complete in this genome):
Step 1: IMP <=> N6-(1,2-Dicarboxyethyl)-AMP. GTP + IMP + L-Aspartate <=> GDP + Orthophosphate + N6-(1,2-Dicarboxyethyl)-AMP (R01135, EC 6.3.4.4). Catalysed by adenylosuccinate synthase: purA (RBAM_037450).
Step 2: N6-(1,2-Dicarboxyethyl)-AMP <=> AMP. N6-(1,2-Dicarboxyethyl)-AMP <=> Fumarate + AMP (R01083, EC 4.3.2.2). Catalysed by adenylosuccinate lyase: purB.
Step 3: AMP <=> ADP. ATP + AMP <=> 2 ADP (R00127, EC 2.7.4.3). Catalysed by adenylate kinase: RBAM_001620.
Step 4: ADP <=> ATP. ATP + NDP <=> ADP + Nucleoside triphosphate (R00331, EC 2.7.4.6). Catalysed by nucleoside-diphosphate kinase: RBAM_020890.

Polyamine biosynthesis, arginine => agmatine => putrescine => spermidine (module M00133, complete in this genome):
Step 1: L-Arginine <=> Agmatine. L-Arginine <=> Agmatine + CO2 (R00566, EC 4.1.1.19). Catalysed by arginine decarboxylase: RBAM_014490.
Step 2: Agmatine <=> Putrescine. Agmatine + H2O <=> Putrescine + Urea (R01157, EC 3.5.3.11). Catalysed by agmatinase: speB (RBAM_034610).
Step 3: New starting compound: S-Adenosyl-L-methionine <=> S-Adenosylmethioninamine. Reaction R00178 (RBAM_026050), as in step 2 of module M00034.
Step 4: S-Adenosylmethioninamine + Putrescine <=> Spermidine. Reaction R01920 (speE), as in step 3 of module M00034.

Formaldehyde assimilation, ribulose monophosphate pathway (module M00345, complete in this genome):
Step 1: D-Ribulose 5-phosphate + Formaldehyde <=> D-arabino-Hex-3-ulose 6-phosphate (R05338, EC 4.1.2.43). Catalysed by 3-hexulose-6-phosphate synthase: hxlA (RBAM_003630).
Step 2: D-arabino-Hex-3-ulose 6-phosphate <=> D-Fructose 6-phosphate (R05339, EC 5.3.1.27). Catalysed by 6-phospho-3-hexuloisomerase: hxlB (RBAM_003620).
Step 3: D-Fructose 6-phosphate <=> D-Fructose 1,6-bisphosphate. Reaction R00756 (RBAM_026240), as in step 3 of module M00001.
Step 4: D-Fructose 1,6-bisphosphate <=> D-Glyceraldehyde 3-phosphate. Reaction R01068 (RBAM_034280), as in step 4 of module M00001.

Histidine degradation, histidine => N-formiminoglutamate => glutamate (module M00045, complete in this genome):
Step 1: L-Histidine <=> Urocanate. L-Histidine <=> Urocanate + Ammonia (R01168, EC 4.3.1.3). Catalysed by histidine ammonia-lyase: hutH (RBAM_036410).
Step 2: Urocanate <=> 4-Imidazolone-5-propanoate. 4-Imidazolone-5-propanoate <=> Urocanate + H2O (R02914, EC 4.2.1.49). Catalysed by urocanate hydratase: hutU (RBAM_036420).
Step 3: 4-Imidazolone-5-propanoate <=> N-Formimino-L-glutamate. 4-Imidazolone-5-propanoate + H2O <=> N-Formimino-L-glutamate (R02288, EC 3.5.2.7). Catalysed by imidazolonepropionase: RBAM_036430.
Step 4: N-Formimino-L-glutamate <=> N-Formyl-L-glutamate. Reaction R02286. No gene is listed for this step.
Step 5: N-Formyl-L-glutamate <=> L-Glutamate. Reaction R00525. No gene is listed for this step.
* Alternative to steps 4-5: N-Formimino-L-glutamate <=> L-Glutamate. N-Formimino-L-glutamate + H2O <=> L-Glutamate + Formamide (R02285, EC 3.5.3.8). Catalysed by formiminoglutamase: RBAM_036440.

Assimilatory sulfate reduction, sulfate => H2S (module M00176, complete in this genome):
Step 1: Sulfate <=> Adenylyl sulfate. ATP + Sulfate <=> Diphosphate + Adenylyl sulfate (R00529, EC 2.7.7.4). Catalysed by sulfate adenylyltransferase: sat (RBAM_015420).
Step 2: Adenylyl sulfate <=> 3'-Phosphoadenylyl sulfate. ATP + Adenylyl sulfate <=> ADP + 3'-Phosphoadenylyl sulfate (R00509, EC 2.7.1.25). Catalysed by adenylylsulfate kinase: cysC (RBAM_015430).
Step 3: 3'-Phosphoadenylyl sulfate <=> Sulfite. Thioredoxin + 3'-Phosphoadenylyl sulfate <=> Thioredoxin disulfide + Sulfite + Adenosine 3',5'-bisphosphate (R02021, EC 1.8.4.8). Catalysed by phosphoadenosine phosphosulfate reductase: RBAM_015400.
Step 4: Sulfite <=> Hydrogen sulfide. Hydrogen sulfide + 3 NADP+ + 3 H2O <=> Sulfite + 3 NADPH + 3 H+ (R00858, EC 1.8.1.2). Catalysed by sulfite reductase (NADPH) flavoprotein alpha-component: RBAM_030610; sulfite reductase (NADPH) hemoprotein beta-component: cysI (RBAM_030600).

Betaine biosynthesis, choline => betaine (module M00555, complete in this genome):
Step 1: Choline <=> Betaine aldehyde. Choline + NAD+ <=> Betaine aldehyde + NADH + H+ (R08557, EC 1.1.1.1). Catalysed by choline dehydrogenase: RBAM_028150. Alternatively: Choline + NADP+ <=> Betaine aldehyde + NADPH + H+ (R08558, EC 1.1.1.1). Catalysed by choline dehydrogenase: RBAM_028150.
Step 2: Betaine aldehyde <=> Betaine. Betaine aldehyde + NAD+ + H2O <=> Betaine + NADH + 2 H+ (R02565, EC 1.2.1.8). Catalysed by betaine-aldehyde dehydrogenase: betB (RBAM_028160). Alternatively: Betaine aldehyde + NADP+ + H2O <=> Betaine + NADPH + 2 H+ (R02566, EC 1.2.1.8). Catalysed by betaine-aldehyde dehydrogenase: betB.

Glycine cleavage system (module M00621, complete in this genome):
Step 1: Glycine + Lipoylprotein <=> [Protein]-S8-aminomethyldihydrolipoyllysine + CO2 (R03425, EC 1.4.4.2). Catalysed by glycine cleavage system P protein (glycine dehydrogenase) subunit 1: RBAM_022880; glycine cleavage system P protein (glycine dehydrogenase) subunit 2: RBAM_022870.
Step 2: [Protein]-S8-aminomethyldihydrolipoyllysine + Tetrahydrofolate <=> Dihydrolipoylprotein + 5,10-Methylenetetrahydrofolate + Ammonia (R04125, EC 2.1.2.10). Catalysed by glycine cleavage system T protein (aminomethyltransferase): gcvT (RBAM_022890).
Step 3: Dihydrolipoylprotein <=> Lipoylprotein. Dihydrolipoylprotein + NAD+ <=> Lipoylprotein + NADH + H+ (R03815, EC 1.8.1.4). Catalysed by dihydrolipoyl dehydrogenase: lpdA.
Step 4: From the substrate of step 2: Glycine + Tetrahydrofolate <=> Ammonia + 5,10-Methylenetetrahydrofolate. Glycine + Tetrahydrofolate + NAD+ <=> 5,10-Methylenetetrahydrofolate + Ammonia + CO2 + NADH + H+ (R01221, EC 1.4.1.27). Catalysed by glycine cleavage system P protein (glycine dehydrogenase) subunit 1: RBAM_022880; glycine cleavage system P protein (glycine dehydrogenase) subunit 2: RBAM_022870; dihydrolipoyl dehydrogenase: lpdA; glycine cleavage system T protein (aminomethyltransferase): gcvT; glycine cleavage system H protein: gcvH (RBAM_029880).

Galactose degradation, Leloir pathway, galactose => alpha-D-glucose-1P (module M00632, complete in this genome):
Step 1: D-Galactose <=> alpha-D-Galactose (R10619, EC 5.1.3.3). Catalysed by aldose 1-epimerase: RBAM_018480.
Step 2: alpha-D-Galactose <=> alpha-D-Galactose 1-phosphate. ATP + alpha-D-Galactose <=> ADP + alpha-D-Galactose 1-phosphate (R01092, EC 2.7.1.6). Catalysed by galactokinase: RBAM_012150, RBAM_035460.
Step 3: alpha-D-Galactose 1-phosphate + UDP-glucose <=> UDP-alpha-D-galactose + D-Glucose 1-phosphate. UDP-glucose + alpha-D-Galactose 1-phosphate <=> D-Glucose 1-phosphate + UDP-alpha-D-galactose (R00955, EC 2.7.7.12). Catalysed by UDPglucose--hexose-1-phosphate uridylyltransferase: galT (RBAM_012130), galT (RBAM_035450).
Step 4: UDP-alpha-D-galactose <=> UDP-glucose. UDP-glucose <=> UDP-alpha-D-galactose (R00291, EC 5.1.3.2). Catalysed by UDP-glucose 4-epimerase: galE (RBAM_012140), galE (RBAM_036080).

Leucine biosynthesis, 2-oxoisovalerate => 2-oxoisocaproate (module M00432, complete in this genome):
Step 1: 3-Methyl-2-oxobutanoic acid + Acetyl-CoA <=> alpha-Isopropylmalate. alpha-Isopropylmalate + CoA <=> Acetyl-CoA + 3-Methyl-2-oxobutanoic acid + H2O (R01213, EC 2.3.3.13). Catalysed by 2-isopropylmalate synthase: RBAM_025340.
Step 2: alpha-Isopropylmalate => (2R,3S)-3-Isopropylmalate. alpha-Isopropylmalate <=> 2-Isopropylmaleate + H2O (R03968, EC 4.2.1.33). Catalysed by 3-isopropylmalate/(R)-2-methylmalate dehydratase large subunit: leuC (RBAM_025320); 3-isopropylmalate/(R)-2-methylmalate dehydratase small subunit: leuD (RBAM_025310). Then: (2R,3S)-3-Isopropylmalate <=> 2-Isopropylmaleate + H2O (R04001, EC 4.2.1.33). Catalysed by 3-isopropylmalate/(R)-2-methylmalate dehydratase large subunit: leuC; 3-isopropylmalate/(R)-2-methylmalate dehydratase small subunit: leuD.
Step 3: (2R,3S)-3-Isopropylmalate <=> 4-Methyl-2-oxopentanoate. (2R,3S)-3-Isopropylmalate + NAD+ <=> (2S)-2-Isopropyl-3-oxosuccinate + NADH + H+ (R04426, EC 1.1.1.85). Catalysed by 3-isopropylmalate dehydrogenase: leuB (RBAM_025330). Then: 4-Methyl-2-oxopentanoate + CO2 <=> (2S)-2-Isopropyl-3-oxosuccinate (R01652). Non-enzymatic.

Fatty acid biosynthesis, initiation (module M00082, complete in this genome):
Step 1: Acetyl-CoA <=> Malonyl-CoA. ATP + Acetyl-CoA + HCO3- <=> ADP + Orthophosphate + Malonyl-CoA (R00742, EC 6.4.1.2). Catalysed by acetyl-CoA carboxylase, biotin carboxylase subunit: RBAM_018370, accC (RBAM_022670); acetyl-CoA carboxylase carboxyl transferase subunit alpha: accA (RBAM_026250); acetyl-CoA carboxylase carboxyl transferase subunit beta: accD (RBAM_026260); acetyl-CoA carboxylase biotin carboxyl carrier protein: RBAM_018360, accB (RBAM_022680).
Step 2: Malonyl-CoA <=> Malonyl-[acyl-carrier protein]. Malonyl-CoA + Acyl-carrier protein <=> CoA + Malonyl-[acyl-carrier protein] (R01626, EC 2.3.1.39). Catalysed by [acyl-carrier-protein] S-malonyltransferase: fabD (RBAM_015730), fabD (RBAM_018190).
Step 3: From the substrate of step 1: Acetyl-CoA <=> Acetyl-[acyl-carrier protein]. Reaction R01624. No gene is listed for this step.
Step 4: Acetyl-[acyl-carrier protein] + Malonyl-[acyl-carrier protein] <=> Acetoacetyl-[acp]. Reaction R04355 (fabF), as in step 1 of module M00083.
* Alternative to steps 3-4: Acetyl-CoA + Malonyl-[acyl-carrier protein] <=> Acetoacetyl-[acp]. Acetyl-CoA + Malonyl-[acyl-carrier protein] <=> Acetoacetyl-[acp] + CoA + CO2 (R10707, EC 2.3.1.180). Catalysed by 3-oxoacyl-[acyl-carrier-protein] synthase III: RBAM_010400, RBAM_011330.

dTDP-L-Rha biosynthesis, Glc-1P => dTDP-L-Rha (module M00793, complete in this genome):
Step 1: D-Glucose 1-phosphate <=> dTDP-glucose. dTTP + D-Glucose 1-phosphate <=> Diphosphate + dTDP-glucose (R02328, EC 2.7.7.24). Catalysed by glucose-1-phosphate thymidylyltransferase: RBAM_035090.
Step 2: dTDP-glucose <=> dTDP-4-oxo-6-deoxy-D-glucose. dTDP-glucose <=> dTDP-4-oxo-6-deoxy-D-glucose + H2O (R06513, EC 4.2.1.46). Catalysed by dTDP-glucose 4,6-dehydratase: rfbB (RBAM_035080).
Step 3: dTDP-4-oxo-6-deoxy-D-glucose <=> dTDP-4-dehydro-beta-L-rhamnose (R06514, EC 5.1.3.13). Catalysed by dTDP-4-dehydrorhamnose 3,5-epimerase: RBAM_035060.
Step 4: dTDP-4-dehydro-beta-L-rhamnose <=> dTDP-L-rhamnose. dTDP-L-rhamnose + NADP+ <=> dTDP-4-dehydro-beta-L-rhamnose + NADPH + H+ (R02777, EC 1.1.1.133). Catalysed by dTDP-4-dehydrorhamnose reductase: rfbD (RBAM_035070).

Proline metabolism (module M00972, complete in this genome):
Step 1: L-Ornithine <=> L-Glutamate 5-semialdehyde. L-Ornithine + 2-Oxoglutarate <=> L-Glutamate 5-semialdehyde + L-Glutamate (R00667, EC 2.6.1.13). Catalysed by ornithine--oxo-acid transaminase: RBAM_037250.
Step 2: L-Glutamate 5-semialdehyde <=> (S)-1-Pyrroline-5-carboxylate. L-Glutamate 5-semialdehyde <=> (S)-1-Pyrroline-5-carboxylate + H2O (R03314). Non-enzymatic.
Step 3: (S)-1-Pyrroline-5-carboxylate <=> L-Proline. L-Proline + NAD+ <=> (S)-1-Pyrroline-5-carboxylate + NADH + H+ (R01248, EC 1.5.1.2). Catalysed by pyrroline-5-carboxylate reductase: proC (RBAM_018650), proC (RBAM_021930). Alternatively: L-Proline + NADP+ <=> (S)-1-Pyrroline-5-carboxylate + NADPH + H+ (R01251, EC 1.5.1.2). Catalysed by pyrroline-5-carboxylate reductase: proC.
Step 4: L-Proline <=> (S)-1-Pyrroline-5-carboxylate. L-Proline + Quinone <=> (S)-1-Pyrroline-5-carboxylate + Hydroquinone (R01253, EC 1.5.5.2). Catalysed by proline dehydrogenase: RBAM_003440, RBAM_029940.

Thiamine salvage pathway, HMP/HET => TMP (module M00899, complete in this genome):
Step 1: 5-(2-Hydroxyethyl)-4-methylthiazole <=> 4-Methyl-5-(2-phosphooxyethyl)thiazole. ATP + 5-(2-Hydroxyethyl)-4-methylthiazole <=> ADP + 4-Methyl-5-(2-phosphooxyethyl)thiazole (R04448, EC 2.7.1.50). Catalysed by hydroxyethylthiazole kinase: thiM (RBAM_035560).
Step 2: New starting compound: 4-Amino-5-hydroxymethyl-2-methylpyrimidine <=> 4-Amino-2-methyl-5-(phosphooxymethyl)pyrimidine. ATP + 4-Amino-5-hydroxymethyl-2-methylpyrimidine <=> ADP + 4-Amino-2-methyl-5-(phosphooxymethyl)pyrimidine (R03471, EC 2.7.1.49). Catalysed by hydroxymethylpyrimidine/phosphomethylpyrimidine kinase: thiD.
Step 3: 4-Amino-2-methyl-5-(phosphooxymethyl)pyrimidine <=> 4-Amino-5-hydroxymethyl-2-methylpyrimidine diphosphate. Reaction R04509 (thiD), as in step 7 of module M00895.
Step 4: 4-Amino-5-hydroxymethyl-2-methylpyrimidine diphosphate + 4-Methyl-5-(2-phosphooxyethyl)thiazole <=> Thiamin monophosphate. 4-Amino-5-hydroxymethyl-2-methylpyrimidine diphosphate + 4-Methyl-5-(2-phosphooxyethyl)thiazole <=> Diphosphate + Thiamin monophosphate (R03223, EC 2.5.1.3). Catalysed by thiamine-phosphate pyrophosphorylase: RBAM_035550.

Serine biosynthesis, glycerate-3P => serine (module M00020, complete in this genome):
Step 1: 3-Phospho-D-glycerate <=> 3-Phosphonooxypyruvate. 3-Phospho-D-glycerate + NAD+ <=> 3-Phosphonooxypyruvate + NADH + H+ (R01513, EC 1.1.1.95). Catalysed by D-3-phosphoglycerate dehydrogenase / 2-oxoglutarate reductase: RBAM_018760, RBAM_021220.
Step 2: 3-Phosphonooxypyruvate <=> O-Phospho-L-serine. O-Phospho-L-serine + 2-Oxoglutarate <=> 3-Phosphonooxypyruvate + L-Glutamate (R04173, EC 2.6.1.52). Catalysed by phosphoserine aminotransferase: serC (RBAM_010260).
Step 3: O-Phospho-L-serine <=> L-Serine. O-Phospho-L-serine + H2O <=> L-Serine + Orthophosphate (R00582, EC 3.1.3.3). Catalysed by phosphoserine phosphatase: RBAM_025980.

C10-C20 isoprenoid biosynthesis, bacteria (module M00364, complete in this genome):
Step 1: Dimethylallyl diphosphate + Isopentenyl diphosphate <=> Geranyl diphosphate. Dimethylallyl diphosphate + Isopentenyl diphosphate <=> Diphosphate + Geranyl diphosphate (R01658, EC 2.5.1.1). Catalysed by geranylgeranyl diphosphate synthase, type II: RBAM_022610.
Step 2: Geranyl diphosphate + Isopentenyl diphosphate <=> trans,trans-Farnesyl diphosphate. Geranyl diphosphate + Isopentenyl diphosphate <=> Diphosphate + trans,trans-Farnesyl diphosphate (R02003, EC 2.5.1.10). Catalysed by geranylgeranyl diphosphate synthase, type II: RBAM_022610.
Step 3: trans,trans-Farnesyl diphosphate + Isopentenyl diphosphate <=> Geranylgeranyl diphosphate. trans,trans-Farnesyl diphosphate + Isopentenyl diphosphate <=> Diphosphate + Geranylgeranyl diphosphate (R02061, EC 2.5.1.29). Catalysed by geranylgeranyl diphosphate synthase, type II: RBAM_022610.

Proline biosynthesis, glutamate => proline (module M00015, complete in this genome):
Step 1: L-Glutamate <=> L-Glutamyl 5-phosphate. ATP + L-Glutamate <=> ADP + L-Glutamyl 5-phosphate (R00239, EC 2.7.2.11). Catalysed by glutamate 5-kinase: RBAM_012930, proB (RBAM_018640).
Step 2: L-Glutamyl 5-phosphate <=> L-Glutamate 5-semialdehyde. L-Glutamate 5-semialdehyde + Orthophosphate + NADP+ <=> L-Glutamyl 5-phosphate + NADPH + H+ (R03313, EC 1.2.1.41). Catalysed by glutamate-5-semialdehyde dehydrogenase: proA (RBAM_012940).
Step 3: L-Glutamate 5-semialdehyde <=> (S)-1-Pyrroline-5-carboxylate. L-Glutamate 5-semialdehyde <=> (S)-1-Pyrroline-5-carboxylate + H2O (R03314). Non-enzymatic.
Step 4: (S)-1-Pyrroline-5-carboxylate <=> L-Proline. Reaction R01251 (proC), as in step 3 of module M00972.

UDP-Glc biosynthesis, Glc => UDP-Glc (module M00549, complete in this genome):
Step 1: alpha-D-Glucose <=> alpha-D-Glucose 6-phosphate. Reaction R01786 (RBAM_023170), as in step 1 of module M00001.
Step 2: alpha-D-Glucose 6-phosphate <=> D-Glucose 1-phosphate. D-Glucose 1-phosphate <=> alpha-D-Glucose 6-phosphate (R00959, EC 5.4.2.2). Catalysed by phosphoglucomutase: RBAM_009570.
Step 3: D-Glucose 1-phosphate <=> UDP-glucose. UTP + D-Glucose 1-phosphate <=> Diphosphate + UDP-glucose (R00289, EC 2.7.7.9). Catalysed by UTP--glucose-1-phosphate uridylyltransferase: galU (RBAM_018310), galU (RBAM_032820).

Assimilatory nitrate reduction, nitrate => ammonia (module M00531, complete in this genome):
Step 1: Nitrate <=> Nitrite. Nitrite + Acceptor + H2O <=> Nitrate + Reduced acceptor (R00798, EC 1.7.99.-). Catalysed by nitrate reductase / nitrite oxidoreductase, alpha subunit: RBAM_034430; nitrate reductase / nitrite oxidoreductase, beta subunit: narH (RBAM_034420); assimilatory nitrate reductase catalytic subunit: RBAM_003520; nitrate reductase gamma subunit: narI (RBAM_034400).
Step 2: Nitrite <=> Ammonia. Ammonia + 3 NAD+ + 2 H2O <=> Nitrite + 3 NADH + 3 H+ (R00787, EC 1.7.1.4). Catalysed by nitrite reductase [NAD(P)H] small subunit: nirD (RBAM_003500); nitrite reductase [NAD(P)H] large subunit: RBAM_003510, RBAM_003530. Alternatively: Ammonia + 3 NADP+ + 2 H2O <=> Nitrite + 3 NADPH + 3 H+ (R00789, EC 1.7.1.4). Catalysed by nitrite reductase [NAD(P)H] small subunit: nirD; nitrite reductase [NAD(P)H] large subunit: RBAM_003510, RBAM_003530.

Phosphatidylethanolamine (PE) biosynthesis, PA => PS => PE (module M00093, complete in this genome):
Step 1: Phosphatidate <=> CDP-diacylglycerol. CTP + Phosphatidate <=> Diphosphate + CDP-diacylglycerol (R01799, EC 2.7.7.41). Catalysed by phosphatidate cytidylyltransferase: RBAM_016380.
Step 2: CDP-diacylglycerol <=> Phosphatidylserine. CDP-diacylglycerol + L-Serine <=> CMP + Phosphatidylserine (R01800, EC 2.7.8.8). Catalysed by CDP-diacylglycerol---serine O-phosphatidyltransferase: pssA (RBAM_002700).
Step 3: Phosphatidylserine <=> Phosphatidylethanolamine. Phosphatidylserine <=> Phosphatidylethanolamine + CO2 (R02055, EC 4.1.1.65). Catalysed by phosphatidylserine decarboxylase: RBAM_002720.

Arginine biosynthesis, ornithine => arginine (module M00844, complete in this genome):
Step 1: Carbamoyl phosphate + L-Ornithine <=> L-Citrulline. Carbamoyl phosphate + L-Ornithine <=> Orthophosphate + L-Citrulline (R01398, EC 2.1.3.3). Catalysed by ornithine carbamoyltransferase: argF (RBAM_011250).
Step 2: L-Citrulline + L-Aspartate <=> N-(L-Arginino)succinate. ATP + L-Citrulline + L-Aspartate <=> AMP + Diphosphate + N-(L-Arginino)succinate (R01954, EC 6.3.4.5). Catalysed by argininosuccinate synthase: RBAM_026380.
Step 3: N-(L-Arginino)succinate <=> L-Arginine + Fumarate. N-(L-Arginino)succinate <=> Fumarate + L-Arginine (R01086, EC 4.3.2.1). Catalysed by argininosuccinate lyase: argH (RBAM_026370).

Lipoic acid biosynthesis, animals and bacteria, octanoyl-ACP => dihydrolipoyl-H => dihydrolipoyl-E2 (module M00883, complete in this genome):
Step 1: Octanoyl-[acp] <=> [Glycine cleavage system H]-N6-octanoyl-L-lysine. Octanoyl-[acp] + Glycine cleavage system H <=> [Glycine cleavage system H]-N6-octanoyl-L-lysine + Acyl-carrier protein (R12428, EC 2.3.1.181). Catalysed by lipoyl(octanoyl) transferase: RBAM_022850.
Step 2: [Glycine cleavage system H]-N6-octanoyl-L-lysine <=> Dihydrolipoylprotein. [Glycine cleavage system H]-N6-octanoyl-L-lysine + [Fe-S] cluster scaffold protein carrying a [4Fe-4S]2+ cluster + 2 S-Adenosyl-L-methionine + 2 Reduced [2Fe-2S] ferredoxin + 8 H+ <=> Dihydrolipoylprotein + [Fe-S] cluster scaffold protein + 2 Hydrogen sulfide + 4 Fe2+ + 2 L-Methionine + 2 5'-Deoxyadenosine + 2 Oxidized [2Fe-2S] ferredoxin (R12424, EC 2.8.1.8). Catalysed by lipoyl synthase: lipA (RBAM_029430).
Step 3: Dihydrolipoylprotein <=> Enzyme N6-(dihydrolipoyl)lysine. Dihydrolipoylprotein + Lipoyl-carrier protein E2 <=> Glycine cleavage system H + Enzyme N6-(dihydrolipoyl)lysine (R12432, EC 2.3.1.204). Catalysed by lipoyl-[GcvH]:protein N-lipoyltransferase: RBAM_034820.

Cysteine biosynthesis, serine => cysteine (module M00021, complete in this genome):
Step 1: L-Serine <=> O-Acetyl-L-serine. L-Serine + Acetyl-CoA <=> O-Acetyl-L-serine + CoA (R00586, EC 2.3.1.30). Catalysed by serine O-acetyltransferase: cysE (RBAM_001180).
Step 2: O-Acetyl-L-serine + Hydrogen sulfide <=> L-Cysteine. O-Acetyl-L-serine + Hydrogen sulfide <=> L-Cysteine + Acetate (R00897, EC 2.5.1.47). Catalysed by cysteine synthase: cysK (RBAM_000840), cysK (RBAM_027070).

Phosphate acetyltransferase-acetate kinase pathway, acetyl-CoA => acetate (module M00579, complete in this genome):
Step 1: Acetyl-CoA <=> Acetyl phosphate. Acetyl-CoA + Orthophosphate <=> CoA + Acetyl phosphate (R00230, EC 2.3.1.8). Catalysed by phosphate acetyltransferase: pta (RBAM_034850).
Step 2: Acetyl phosphate <=> Acetate. ATP + Acetate <=> ADP + Acetyl phosphate (R00315, EC 2.7.2.1). Catalysed by acetate kinase: RBAM_026400.

beta-Oxidation (module M00087, partly present):
Step 1: Palmitoyl-CoA <=> trans-Hexadec-2-enoyl-CoA. Reaction R01279. No gene is listed for this step.
Step 2: trans-Hexadec-2-enoyl-CoA <=> (S)-3-Hydroxyhexadecanoyl-CoA. (S)-3-Hydroxyhexadecanoyl-CoA <=> trans-Hexadec-2-enoyl-CoA + H2O (R04738, EC 4.2.1.17). Catalysed by enoyl-CoA hydratase: RBAM_025600.
Step 3: (S)-3-Hydroxyhexadecanoyl-CoA <=> 3-Oxopalmitoyl-CoA. (S)-3-Hydroxyhexadecanoyl-CoA + NAD+ <=> 3-Oxopalmitoyl-CoA + NADH + H+ (R04737, EC 1.1.1.35). Catalysed by 3-hydroxyacyl-CoA dehydrogenase: RBAM_029920.
Step 4: 3-Oxopalmitoyl-CoA <=> Tetradecanoyl-CoA + Acetyl-CoA. Tetradecanoyl-CoA + Acetyl-CoA <=> CoA + 3-Oxopalmitoyl-CoA (R03991, EC 2.3.1.16). Catalysed by acetyl-CoA acyltransferase: RBAM_029910.
Step 5: Tetradecanoyl-CoA <=> trans-Tetradec-2-enoyl-CoA. Reaction R03990. No gene is listed for this step.
Step 6: trans-Tetradec-2-enoyl-CoA <=> (S)-3-Hydroxytetradecanoyl-CoA. (S)-3-Hydroxytetradecanoyl-CoA <=> trans-Tetradec-2-enoyl-CoA + H2O (R04740, EC 4.2.1.17). Catalysed by enoyl-CoA hydratase: RBAM_025600.
Step 7: (S)-3-Hydroxytetradecanoyl-CoA <=> 3-Oxotetradecanoyl-CoA. (S)-3-Hydroxytetradecanoyl-CoA + NAD+ <=> 3-Oxotetradecanoyl-CoA + NADH (R04739, EC 1.1.1.35). Catalysed by 3-hydroxyacyl-CoA dehydrogenase: RBAM_029920.
Step 8: 3-Oxotetradecanoyl-CoA <=> Lauroyl-CoA + Acetyl-CoA. Lauroyl-CoA + Acetyl-CoA <=> CoA + 3-Oxotetradecanoyl-CoA (R03858, EC 2.3.1.16). Catalysed by acetyl-CoA acyltransferase: RBAM_029910.
Step 9: Lauroyl-CoA <=> 2-trans-Dodecenoyl-CoA. Reaction R03857. No gene is listed for this step.
Step 10: 2-trans-Dodecenoyl-CoA <=> (S)-3-Hydroxydodecanoyl-CoA. (S)-3-Hydroxydodecanoyl-CoA <=> 2-trans-Dodecenoyl-CoA + H2O (R04170, EC 4.2.1.17). Catalysed by enoyl-CoA hydratase: RBAM_025600.
Step 11: (S)-3-Hydroxydodecanoyl-CoA <=> 3-Oxododecanoyl-CoA. (S)-3-Hydroxydodecanoyl-CoA + NAD+ <=> 3-Oxododecanoyl-CoA + NADH + H+ (R04741, EC 1.1.1.35). Catalysed by 3-hydroxyacyl-CoA dehydrogenase: RBAM_029920.
Step 12: 3-Oxododecanoyl-CoA <=> Decanoyl-CoA + Acetyl-CoA. Decanoyl-CoA + Acetyl-CoA <=> CoA + 3-Oxododecanoyl-CoA (R04742, EC 2.3.1.16). Catalysed by acetyl-CoA acyltransferase: RBAM_029910.
Step 13: Decanoyl-CoA <=> trans-Dec-2-enoyl-CoA. Reaction R04754. No gene is listed for this step.
Step 14: trans-Dec-2-enoyl-CoA <=> (S)-Hydroxydecanoyl-CoA. (S)-Hydroxydecanoyl-CoA <=> trans-Dec-2-enoyl-CoA + H2O (R04744, EC 4.2.1.17). Catalysed by enoyl-CoA hydratase: RBAM_025600.
Step 15: (S)-Hydroxydecanoyl-CoA <=> 3-Oxodecanoyl-CoA. (S)-Hydroxydecanoyl-CoA + NAD+ <=> 3-Oxodecanoyl-CoA + NADH + H+ (R04743, EC 1.1.1.35). Catalysed by 3-hydroxyacyl-CoA dehydrogenase: RBAM_029920.
Step 16: 3-Oxodecanoyl-CoA <=> Octanoyl-CoA + Acetyl-CoA. Octanoyl-CoA + Acetyl-CoA <=> CoA + 3-Oxodecanoyl-CoA (R03778, EC 2.3.1.16). Catalysed by acetyl-CoA acyltransferase: RBAM_029910.
Step 17: Octanoyl-CoA <=> trans-Oct-2-enoyl-CoA. Reaction R03777. No gene is listed for this step.
